Path2Models BMID000000141424: Phenylalanine metabolism
Organism: Stigmatella aurantiaca (strain DW4/3-1)
24 reactions and 55 genes.
The model assigns no subsystems; reactions are grouped by the KEGG pathway of their KEGG reaction, so a group may be only a fragment of its pathway. Arrows are two-way because the pipeline did not curate directions.

1. L-phenylalanine carboxy-lyase (phenylethylamine-forming) (MNXR4257_i), EC 4.1.1.28, 4.1.1.53
   H(+) + L-phenylalanine <-> CO(2) + phenylethylamine  (intracellular)
   Genes: STAUR_7203

2. Phenylpyruvate:oxygen oxidoreductase (hydroxylating,decarboxylating) (MNXR4405_i), EC 1.13.11.27
   CO(2) + (2-hydroxyphenyl)acetate <-> keto-phenylpyruvate + dioxygen  (intracellular)
   Genes: STAUR_1462 or MetaCyc_GCZI_1462_MONOMER

3. (2E)-3-(3-hydroxyphenyl)prop-2-enoate,NADH:oxygen oxidoreductase (2-hydroxylating) (MNXR156_i), EC 1.14.13.127
   H(+) + NADH(2-) + 3-coumarate + dioxygen <-> 2,3-dihydroxy-trans-cinnamate + H2O + NAD(+)  (intracellular)
   Genes: STAUR_0075

4. trans-cinnamate,NADH:oxygen oxidoreductase (2,3-hydroxylating) (MNXR1169_i), EC 1.14.12.19
   H(+) + NADH(2-) + dioxygen + (2E)-3-phenylprop-2-enoate <-> (2E)-3-(cis-5,6-dihydroxycyclohexa-1,3-dien-1-yl)prop-2-enoate + NAD(+)  (intracellular)
   Genes: STAUR_3513

5. 3-(3-hydroxyphenyl)propanoate,NADH:oxygen oxidoreductase (2-hydroxylating) (MNXR162_i), EC 1.14.13.127
   H2O + NAD(+) + 3-(2,3-dihydroxyphenyl)propanoate <-> H(+) + NADH(2-) + 3-(3-hydroxyphenyl)propanoate + dioxygen  (intracellular)
   Genes: STAUR_0075

6. 3-phenylpropanoate,NADH:oxygen oxidoreductase (2,3-hydroxylating) (MNXR4410_i), EC 1.14.12.19
   H(+) + NADH(2-) + 3-phenylpropionate + dioxygen <-> 3-(cis-5,6-dihydroxycyclohexa-1,3-dienyl)propanoate + NAD(+)  (intracellular)
   Genes: STAUR_3513

7. (S)-3-hydroxyacyl-CoA:NAD+ oxidoreductase (MNXR60328_i), EC 1.1.1.157, 1.1.1.35
   H(+) + NADH(2-) + 3-oxoadipyl-CoA(5-) <-> 3-hydroxyadipyl-CoA + NAD(+)  (intracellular)
   Genes: STAUR_4350 or STAUR_6081 or MetaCyc_GCZI_5907_MONOMER or MetaCyc_GCZI_4154_MONOMER

8. (3S)-3-hydroxyacyl-CoA hydro-lyase (MNXR60329_i), EC 4.2.1.17
   H2O + 2,3-didehydroadipoyl-CoA <-> 3-hydroxyadipyl-CoA  (intracellular)
   Genes: STAUR_2900 or STAUR_4320 or STAUR_6944 or STAUR_6081

9. L-phenylalanine:NAD+ oxidoreductase (deaminating) (MNXR7121_i), EC 1.4.1.20, 1.4.1.9
   H2O + NAD(+) + L-phenylalanine <-> H(+) + NADH(2-) + NH4(+) + keto-phenylpyruvate  (intracellular)
   Genes: STAUR_4684 or STAUR_4869 or STAUR_7839

10. Phenylethylalcohol:NAD+ oxidoreductase (MNXR15084_i), EC 1.1.1.1, 1.1.1.90
   H(+) + NADH(2-) + phenylacetaldehyde <-> 2-phenylethanol + NAD(+)  (intracellular)
   Genes: MetaCyc_GCZI_114_MONOMER or MetaCyc_GCZI_251_MONOMER or MetaCyc_GCZI_1013_MONOMER or MetaCyc_GCZI_1297_MONOMER or MetaCyc_GCZI_2091_MONOMER or MetaCyc_GCZI_2126_MONOMER or MetaCyc_GCZI_2738_MONOMER or MetaCyc_GCZI_3094_MONOMER or MetaCyc_GCZI_3135_MONOMER or MetaCyc_GCZI_3254_MONOMER or MetaCyc_GCZI_4781_MONOMER or MetaCyc_GCZI_5738_MONOMER or MetaCyc_GCZI_6309_MONOMER or MetaCyc_GCZI_6575_MONOMER or MetaCyc_GCZI_8160_MONOMER or MetaCyc_GCZI_8184_MONOMER

11. acetaldehyde:NAD+ oxidoreductase (CoA-acetylating) (MNXR353_i), EC 1.2.1.10
   H(+) + NADH(2-) + acetyl-CoA(4-) <-> CoA + acetaldehyde + NAD(+)  (intracellular)
   Genes: MetaCyc_GCZI_1090_MONOMER or MetaCyc_GCZI_1586_MONOMER or MetaCyc_GCZI_2162_MONOMER or MetaCyc_GCZI_3216_MONOMER or MetaCyc_GCZI_3536_MONOMER or MetaCyc_GCZI_7780_MONOMER or MetaCyc_GCZI_7781_MONOMER or MetaCyc_GCZI_7791_MONOMER or MetaCyc_GCZI_8009_MONOMER

12. Phenethylamine:oxygen oxidoreductase (deaminating) (MNXR4149_i), EC 1.4.3.21, 1.4.3.22, 1.4.3.4, 1.4.3.6
   H2O + dioxygen + phenylethylamine <-> NH4(+) + hydrogen peroxide + phenylacetaldehyde  (intracellular)
   Genes: STAUR_3973 or STAUR_0502

13. 2-phenylacetamide amidohydrolase (MNXR706_i), EC 3.5.1.4
   H(+) + H2O + 2-phenylacetamide <-> H(+) + NH4(+) + phenylacetate  (intracellular)
   Genes: STAUR_4161

14. L-Phenylalanine:oxygen oxidoreductase (deaminating) (MNXR10200_i), EC 1.4.3.2
   H2O + dioxygen + L-phenylalanine <-> NH4(+) + keto-phenylpyruvate + hydrogen peroxide  (intracellular)
   Genes: STAUR_4684 or STAUR_4869 or STAUR_7839

15. L-Phenylalanine:2-oxoglutarate aminotransferase (MNXR32168_i), EC 2.6.1.1, 2.6.1.24, 2.6.1.42, 2.6.1.5, 2.6.1.57, 2.6.1.58, 2.6.1.60, 2.6.1.7, 2.6.1.9
   2-oxoglutarate + L-phenylalanine <-> keto-phenylpyruvate + L-glutamate  (intracellular)
   Genes: STAUR_4684 or STAUR_4869 or STAUR_7839

16. L-phenylalanine:pyruvate aminotransferase (MNXR8072_i), EC 2.6.1.58
   pyruvate + L-phenylalanine <-> keto-phenylpyruvate + L-alanine zwitterion  (intracellular)
   Genes: STAUR_4684 or STAUR_4869 or STAUR_7839

17. Phenylacetate:CoA ligase (MNXR4073_i), EC 6.2.1.-, 6.2.1.30
   diphosphate(3-) + AMP + phenylacetyl-CoA(4-) <-> CoA + ATP + phenylacetate  (intracellular)
   Genes: STAUR_0538 or STAUR_0784 or STAUR_6096 or STAUR_6098 or MetaCyc_GCZI_784_MONOMER or MetaCyc_GCZI_6096_MONOMER

18. L-Phenylalanine,tetrahydrobiopterin:oxygen oxidoreductase (4-hydroxylating) (MNXR4243_i), EC 1.14.16.1
   5,6,7,8-tetrahydrobiopterin + dioxygen + L-phenylalanine <-> H2O + D-erythro-7,8-dihydrobiopterin + L-tyrosine zwitterion  (intracellular)
   Genes: STAUR_1300

19. phenylacetyl-CoA:oxygen oxidoreductase (1,2-epoxidizing) (MNXR19040_i), EC 1.14.13.149
   H2O + 2-(1,2-epoxy-1,2-dihydrophenyl)acetyl-CoA + NADP(+) <-> H(+) + dioxygen + phenylacetyl-CoA(4-) + NADPH  (intracellular)

20. N-Benzoylglycine amidohydrolase (MNXR3787_i), EC 3.5.1.32
   benzoate + glycine <-> N-benzoylglycine + H2O  (intracellular)
   Genes: STAUR_2915

21. Succinyl-CoA:acetyl-CoA C-acyltransferase (MNXR209_i), EC 2.3.1.-, 2.3.1.16, 2.3.1.174
   CoA + 3-oxoadipyl-CoA(5-) <-> acetyl-CoA(4-) + succinyl-CoA(5-)  (intracellular)
   Genes: STAUR_1339 or STAUR_5906 or STAUR_6082 or STAUR_6551

22. 2-oxepin-2(3H)-ylideneacetyl-CoA hydrolyase (MNXR61239_i), EC 3.7.1.16
   H2O + oxepin-CoA <-> 3-oxo-5,6-dehydrosuberyl-CoA semialdehyde  (intracellular)

23. 3-oxo-5,6-dehydrosuberyl-CoA semialdehyde:NADP+ oxidoreductase (MNXR61234_i), EC 1.17.1.7
   H2O + 3-oxo-5,6-dehydrosuberyl-CoA semialdehyde + NADP(+) <-> 2 H(+) + 3-oxo-5,6-dehydrosuberyl-CoA + NADPH  (intracellular)

24. 2-(1,2-epoxy-1,2-dihydrophenyl)acetyl-CoA isomerase (MNXR19039_i), EC 5.3.3.18
   oxepin-CoA <-> 2-(1,2-epoxy-1,2-dihydrophenyl)acetyl-CoA  (intracellular)

Genes: STAUR_0538, STAUR_0784, STAUR_6096, STAUR_6098, MetaCyc_GCZI_784_MONOMER, MetaCyc_GCZI_6096_MONOMER, STAUR_0075, STAUR_7203, STAUR_3973, STAUR_0502, STAUR_1462, MetaCyc_GCZI_1462_MONOMER, STAUR_4684, STAUR_4869, STAUR_7839, STAUR_4161, STAUR_3513, STAUR_2915, STAUR_1300, STAUR_2900, STAUR_4320, STAUR_6944, STAUR_6081, STAUR_4350, MetaCyc_GCZI_5907_MONOMER, MetaCyc_GCZI_4154_MONOMER, STAUR_1339, STAUR_5906, STAUR_6082, STAUR_6551, MetaCyc_GCZI_114_MONOMER, MetaCyc_GCZI_251_MONOMER, MetaCyc_GCZI_1013_MONOMER, MetaCyc_GCZI_1297_MONOMER, MetaCyc_GCZI_2091_MONOMER, MetaCyc_GCZI_2126_MONOMER, MetaCyc_GCZI_2738_MONOMER, MetaCyc_GCZI_3094_MONOMER, MetaCyc_GCZI_3135_MONOMER, MetaCyc_GCZI_3254_MONOMER, MetaCyc_GCZI_4781_MONOMER, MetaCyc_GCZI_5738_MONOMER, MetaCyc_GCZI_6309_MONOMER, MetaCyc_GCZI_6575_MONOMER, MetaCyc_GCZI_8160_MONOMER, MetaCyc_GCZI_8184_MONOMER, MetaCyc_GCZI_1090_MONOMER, MetaCyc_GCZI_1586_MONOMER, MetaCyc_GCZI_2162_MONOMER, MetaCyc_GCZI_3216_MONOMER, MetaCyc_GCZI_3536_MONOMER, MetaCyc_GCZI_7780_MONOMER, MetaCyc_GCZI_7781_MONOMER, MetaCyc_GCZI_7791_MONOMER, MetaCyc_GCZI_8009_MONOMER